One subsystem of Path2Models BMID000000140243, a genome-scale metabolic model of Legionella longbeachae serogroup 1 (strain NSW150): 13 reactions and 15 genes.
The model assigns no subsystems; reactions are grouped by the KEGG pathway of their KEGG reaction, so a group may be only a fragment of its pathway. Arrows are two-way because the pipeline did not curate directions.

reaction | equation | compartment | EC | gene rule | PMID
D-fructose-1,6-bisphosphate D-glyceraldehyde-3-phosphate-lyase (glycerone-phosphate-forming) | D-fructofuranose 1,6-bisphosphate(4-) <=> D-glyceraldehyde 3-phosphate + glycerone phosphate | intracellular | 4.1.2.13 | LLO_RS13775 [LLO_2717] or MetaCyc_GJAR_2920_MONOMER | -
D-glyceraldehyde-3-phosphate aldose-ketose-isomerase | glycerone phosphate <=> D-glyceraldehyde 3-phosphate | intracellular | 5.3.1.1 | tpiA [LLO_0275] or MetaCyc_GJAR_285_MONOMER | -
D-Fructose 1-phosphate D-glyceraldehyde-3-phosphate-lyase | D-glyceraldehyde + glycerone phosphate <=> D-fructofuranose 1-phosphate(2-) | intracellular | 4.1.2.13 | LLO_RS13775 [LLO_2717] or MetaCyc_GJAR_2920_MONOMER | -
ATP:D-fructose-6-phosphate 1-phosphotransferase | H(+) + D-fructofuranose 1,6-bisphosphate(4-) + ADP <=> ATP + beta-D-fructofuranose 6-phosphate(2-) | intracellular | 2.7.1.11 | LLO_RS06310 [LLO_1234] or MetaCyc_GJAR_1316_MONOMER | -
D-mannose-6-phosphate aldose-ketose-isomerase | beta-D-fructofuranose 6-phosphate(2-) <=> D-mannopyranose 6-phosphate(2-) | intracellular | 5.3.1.8 | LLO_RS01025 [LLO_0199] or MetaCyc_GJAR_209_MONOMER | -
D-mannose 6-phosphate 1,6-phosphomutase | alpha-D-mannose 1-phosphate(2-) <=> D-mannopyranose 6-phosphate(2-) | intracellular | 5.4.2.8 | LLO_RS15470 [LLO_3061] or MetaCyc_GJAR_3294_MONOMER | -
D-Fructose-1,6-bisphosphate 1-phosphohydrolase | H2O + D-fructofuranose 1,6-bisphosphate(4-) <=> beta-D-fructofuranose 6-phosphate(2-) + phosphate | intracellular | 3.1.3.11 | LLO_RS06310 [LLO_1234] | -
diphosphate:D-fructose-6-phosphate 1-phosphotransferase | H(+) + D-fructofuranose 1,6-bisphosphate(4-) + phosphate <=> diphosphate(3-) + beta-D-fructofuranose 6-phosphate(2-) | intracellular | 2.7.1.90 | LLO_RS06310 [LLO_1234] | -
GTP:alpha-D-mannose-1-phosphate guanylyltransferase | H(+) + GTP + alpha-D-mannose 1-phosphate(2-) <=> diphosphate(3-) + GDP-alpha-D-mannose | intracellular | 2.7.7.13 | LLO_RS01025 [LLO_0199] or LLO_RS15910 [LLO_3148] or MetaCyc_GJAR_209_MONOMER | -
GDP-mannose 4,6-hydro-lyase (GDP-4-dehydro-6-deoxy-D-mannose-forming) | H2O + GDP-4-dehydro-6-deoxy-alpha-D-mannose(2-) <=> GDP-alpha-D-mannose | intracellular | 4.2.1.47 | gmd [LLO_3167] or MetaCyc_GJAR_3404_MONOMER | -
GDP:D-mannose-1-phosphate guanylyltransferase | H(+) + GDP-alpha-D-mannose + phosphate <=> H(+) + GDP(2-) + alpha-D-mannose 1-phosphate(2-) | intracellular | 2.7.7.22 | LLO_RS01025 [LLO_0199] or LLO_RS15910 [LLO_3148] or MetaCyc_GJAR_209_MONOMER or MetaCyc_GJAR_3385_MONOMER | -
GDP-L-fucose:NADP+ 4-oxidoreductase (3,5-epimerizing) | H(+) + GDP-4-dehydro-6-deoxy-alpha-D-mannose(2-) + NADPH <=> GDP-beta-L-fucose(2-) + NADP(+) | intracellular | 1.1.1.271 | fcl [LLO_3173] | -
R02438 | L-rhamnofuranose <=> L-rhamnopyranose | intracellular | - | - | -

Subsystem: Fructose and mannose metabolism